# Cardiolipin Biosynthesis CL(12:0/12:0/12:0/i-24:0) (SMP0263347)

Organism: Mus musculus
Category: Metabolite Pathway / Metabolic

## Description
Cardiolipin (CL) is an important component of the inner mitochondrial membrane where it constitutes about 20% of the total lipid composition. It is essential for the optimal function of numerous enzymes that are involved in mitochondrial energy metabolism (Wikipedia). Cardiolipin biosynthesis occurs mainly in the mitochondria, but there also exists an alternative synthesis route for CDP-diacylglycerol that takes place in the endoplasmic reticulum. This second route may supplement this pathway. All membrane-localized enzymes are coloured dark green in the image. First, dihydroxyacetone phosphate (or glycerone phosphate) from glycolysis is used by the cytosolic enzyme glycerol-3-phosphate dehydrogenase [NAD(+)] to synthesize sn-glycerol 3-phosphate. Second, the mitochondrial outer membrane enzyme glycerol-3-phosphate acyltransferase esterifies an acyl-group to the sn-1 position of sn-glycerol 3-phosphate to form 1-acyl-sn-glycerol 3-phosphate (lysophosphatidic acid or LPA). Third, the enzyme 1-acyl-sn-glycerol-3-phosphate acyltransferase converts LPA into phosphatidic acid (PA or 1,2-diacyl-sn-glycerol 3-phosphate) by esterifying an acyl-group to the sn-2 position of the glycerol backbone. PA is then transferred to the inner mitochondrial membrane to continue cardiolipin synthesis. Fourth, magnesium-dependent phosphatidate cytidylyltransferase catalyzes the conversion of PA into CDP-diacylglycerol. Fifth, CDP-diacylglycerol--glycerol-3-phosphate 3-phosphatidyltransferase synthesizes phosphatidylglycerophosphate (PGP). Sixth, phosphatidylglycerophosphatase and protein-tyrosine phosphatase dephosphorylates PGP to form phosphatidylglycerol (PG). Last, cardiolipin synthase catalyzes the synthesis of cardiolipin by transferring a phosphatidyl group from a second CDP-diacylglycerol to PG. It requires a divalent metal cation cofactor.

## References
PMID 3027100, PMID 3755721, PMID 3015943, PMID 1721057, PMID 16682971, PMID 16141072